bin46.fa_assembly.RAST.mdl (vicru93/Community-scale-metabolic-modelling-in-AD): Glyoxylate and dicarboxylate metabolism
Organism: an organism or community that the file does not name
6 reactions and 6 genes.
The model file names no subsystems; reactions are grouped by the subsystem or pathway that their identifiers have in BiGG, VMH, KEGG or MetaCyc, so a group may be only a fragment of its pathway.

1. (3R)-3-Hydroxybutanoyl-CoA hydro-lyase, EC 4.2.1.55
   (R)-3-Hydroxybutanoyl-CoA <-> H2O + Crotonyl-CoA  (cytosol)
   Genes: bin46.fa_assembly.RAST.CDS.1085 and bin46.fa_assembly.RAST.CDS.1085_mRNA

2. (R)-Glycerate:NAD+ oxidoreductase, EC 1.1.1.60
   NAD + Glycerate <-> NADH + H+ + Tartronate semialdehyde  (cytosol)
   Genes: bin46.fa_assembly.RAST.CDS.2057 and bin46.fa_assembly.RAST.CDS.2057_mRNA

3. (R)-Glycerate:NADP+ oxidoreductase, EC 1.1.1.60
   NADP + Glycerate <-> NADPH + H+ + Tartronate semialdehyde  (cytosol)
   Genes: bin46.fa_assembly.RAST.CDS.2057 and bin46.fa_assembly.RAST.CDS.2057_mRNA

4. isocitrate glyoxylate-lyase (succinate-forming), EC 4.1.3.1
   Isocitrate -> Succinate + Glyoxalate  (cytosol)

5. aldehyde dehydrogenase (glyoxylate, NAD)
   H2O + NAD + Glyoxalate <-> NADH + 2 H+ + Oxalate  (cytosol)
   Genes: bin46.fa_assembly.RAST.CDS.1319_mRNA and bin46.fa_assembly.RAST.CDS.1319

6. 10-Formyltetrahydrofolate amidohydrolase, EC 3.5.1.10
   H2O + 10-Formyltetrahydrofolate -> Formate + H+ + Tetrahydrofolate  (cytosol)